One subsystem of iPicre1230 (pnnl/p_celeri_GEM), a genome-scale metabolic model of an organism or community that the file does not name: 129 reactions and 167 genes.

- 1-Aminocyclopropane-1-carboxylate [cytosol] ⇌ 1-Aminocyclopropane-1-carboxylate [chloroplast]. 1-Aminocyclopropane-1-carboxylate transport, chloroplast, encoded by Pren_g09832 or Pren_g10009 or Pren_g05934 or Pren_g04774 or Pren_g01448 or Pren_g01443 or Pren_g02090 or Pren_g02099 or Pren_g01027 or Pren_g11073 or Pren_g04230 or Pren_g00307 or Pren_g05152 or Pren_g00695 or Pren_g01702 or Pren_g03674 or Pren_g00628 or Pren_g06880 or Pren_g01953 or Pren_g01443 or Pren_g09926 or Pren_g10268 or Pren_g10392 or Pren_g02151 or Pren_g02244 or Pren_g01058 or Pren_g10816 or Pren_g06760 or Pren_g00333 or Pren_g03948 or Pren_g01617 or Pren_g10506 or Pren_g09052 or Pren_g00196.
- (R)-2,3-Dihydroxy-3-methylbutanoate [cytosol] ⇌ (R)-2,3-Dihydroxy-3-methylbutanoate [chloroplast]. 2,3-Dihydroxy-3-methylbutanoate transport, chloroplast, no gene assigned.
- (R)-2,3-Dihydroxy-3-methylpentanoate [cytosol] ⇌ (R)-2,3-Dihydroxy-3-methylpentanoate [chloroplast]. 2,3-Dihydroxy-3-methylpentanoate transport, chloroplast, no gene assigned.
- 2-Phosphoglycolate [chloroplast] ⇌ 2-Phosphoglycolate [cytosol]. 2-Phosphoglycolate transport via passive diffusion, chloroplast, no gene assigned.
- D-Glycerate 2-phosphate [cytosol] ⇌ D-Glycerate 2-phosphate [chloroplast]. glycerate transport, chloroplast, no gene assigned.
- 3-Carboxy-3-hydroxy-4-methylpentanoate [cytosol] ⇌ 3-Carboxy-3-hydroxy-4-methylpentanoate [chloroplast]. 3-Carboxy-3-hydroxy-4-methylpentanoate transport, chloroplast, encoded by Pren_g07968 or Pren_g08968 or Pren_g09832 or Pren_g10009 or Pren_g05934 or Pren_g04774 or Pren_g01448 or Pren_g01443 or Pren_g02090 or Pren_g02099 or Pren_g01027 or Pren_g11073 or Pren_g04230 or Pren_g00307 or Pren_g00695 or Pren_g01702 or Pren_g03674 or Pren_g00628 or Pren_g06880 or Pren_g01953 or Pren_g01443 or Pren_g05683 or Pren_g07642 or Pren_g01337 or Pren_g01330 or Pren_g04035 or Pren_g07407 or Pren_g08098 or Pren_g12086 or Pren_g12086 or Pren_g01749 or Pren_g11704 or Pren_g01574 or Pren_g00567 or Pren_g01636 or Pren_g07213 or Pren_g07134 or Pren_g07134.
- 3-Methyl-2-oxobutanoate [cytosol] ⇌ 3-Methyl-2-oxobutanoate [chloroplast]. 3-Methyl-2-oxobutanoate transport, chloroplast, encoded by Pren_g09567 or Pren_g03300 or Pren_g02442 or Pren_g03001 or Pren_g05149 or Pren_g11714 or Pren_g06863 or Pren_g06629 or Pren_g03001 or Pren_g11714 or Pren_g06863 or Pren_g09052 or Pren_g00196 or Pren_g02141 or Pren_g04067 or Pren_g09052 or Pren_g00196.
- 3-Phospho-D-glycerate [cytosol] + Phosphate [chloroplast] ⇌ 3-Phospho-D-glycerate [chloroplast] + Phosphate [cytosol]. 3-Phospho-D-glycerate transport via triose phosphate translocator (from chloroplast), encoded by Pren_g06348 or Pren_g02580 or Pren_g12239 or Pren_g11169 or Pren_g06348 or Pren_g02580 or Pren_g12239 or Pren_g11169 or Pren_g06348 or Pren_g02580 or Pren_g12239 or Pren_g11169.
- 4-Aminobutanoate [cytosol] ⇌ 4-Aminobutanoate [chloroplast]. 4-aminobutanoate transport via diffusion, chloroplast, no gene assigned.
- 4-Aminobutanoate [cytosol] + H+ [cytosol] → 4-Aminobutanoate [chloroplast] + H+ [chloroplast]. Gamma-aminobutyric acid permease, chloroplast, no gene assigned.
- 5-Methylthioadenosine [cytosol] ⇌ 5-Methylthioadenosine [chloroplast]. 5-Methylthioadenosine transport via diffusion, chloroplast, no gene assigned.
- 6-phospho-D-glucono-1,5-lactone [cytosol] ⇌ 6-phospho-D-glucono-1,5-lactone [chloroplast]. 6-phospho-D-glucono-1,5-lactone transport via diffusion, chloroplast, no gene assigned.
- Acetyl-CoA [cytosol] + CoA [chloroplast] ⇌ Acetyl-CoA [chloroplast] + CoA [cytosol]. Acetyl-CoA:CoA antiporter, chloroplast, encoded by Pren_g10480.
- O-Acetyl-L-serine [chloroplast] → O-Acetyl-L-serine [cytosol]. efflux pump for O-acetylserine, chloroplast, encoded by Pren_g04028.
- Acetate [cytosol] ⇌ Acetate [chloroplast]. acetate transport, chloroplast, no gene assigned.
- 5-amino-1-(5-phospho-D-ribosyl)imidazole [cytosol] ⇌ 5-amino-1-(5-phospho-D-ribosyl)imidazole [chloroplast]. AIR transport, chloroplast, no gene assigned.
- 2-Oxoglutarate [cytosol] + Sodium [cytosol] ⇌ 2-Oxoglutarate [chloroplast] + Sodium [chloroplast]. 2-oxoglutarate transport to chloroplast by sodium-ion symport, no gene assigned.
- 2-Oxoglutarate [cytosol] + L-Malate [chloroplast] ⇌ 2-Oxoglutarate [chloroplast] + L-Malate [cytosol]. AKG/malate_antiport, encoded by Pren_g09557 or Pren_g06396 or Pren_g09557 or Pren_g06396.
- L-Malate [cytosol] + Sodium [cytosol] ⇌ L-Malate [chloroplast] + Sodium [chloroplast]. L-malate transport to chloroplast by sodium-ion symport, no gene assigned.
- L-Malate [chloroplast] + Oxaloacetate [cytosol] → L-Malate [cytosol] + Oxaloacetate [chloroplast]. malate/oxaloacetate shuttle, chloroplast, no gene assigned.
- L-Glutamate [chloroplast] + L-Malate [cytosol] → L-Glutamate [cytosol] + L-Malate [chloroplast]. malate/glutamate_antiport, encoded by Pren_g09557 or Pren_g06396 or Pren_g09557 or Pren_g06396.
- beta-Alanine [cytosol] ⇌ beta-Alanine [chloroplast]. beta-alanine transport, chloroplast, no gene assigned.
- S-Adenosylmethioninamine [cytosol] ⇌ S-Adenosylmethioninamine [chloroplast]. S-Adenosylmethioninamine transport via diffusion, chloroplast, no gene assigned.
- S-Adenosyl-L-homocysteine [cytosol] + S-Adenosyl-L-methionine [chloroplast] ⇌ S-Adenosyl-L-homocysteine [chloroplast] + S-Adenosyl-L-methionine [cytosol]. S-Adenosyl-L-methionine reversible transport, chloroplast, encoded by Pren_g00097.
- AMP [cytosol] ⇌ AMP [chloroplast]. AMP transport, chloroplast, no gene assigned.
- L-Aspartate [cytosol] + Sodium [cytosol] ⇌ L-Aspartate [chloroplast] + Sodium [chloroplast]. Aspartate:Na+ symporter, chloroplast, no gene assigned.
- L-Aspartate [cytosol] + H+ [cytosol] ⇌ L-Aspartate [chloroplast] + H+ [chloroplast]. Amino acid transporter (asp-L), chloroplast, encoded by Pren_g05697.
- L-Aspartate 4-semialdehyde [cytosol] ⇌ L-Aspartate 4-semialdehyde [chloroplast]. aspartate semialdehyde transport, chloroplast, encoded by Pren_g02602 or Pren_g11942 or Pren_g09832 or Pren_g10009 or Pren_g05934 or Pren_g04774 or Pren_g01448 or Pren_g01443 or Pren_g02090.
- ADP [cytosol] + ATP [chloroplast] + 3 H+ [cytosol] → ADP [chloroplast] + ATP [cytosol] + 3 H+ [chloroplast]. ADP/ATP transporter, chloroplast, encoded by Pren_g07795 or Pren_g08940 or Pren_g04346 or Pren_g07795 or Pren_g08940 or Pren_g04346.
- CMP [cytosol] ⇌ CMP [chloroplast]. CMP transport via diffusion, chloroplast, no gene assigned.
- CO2 [cytosol] → CO2 [chloroplast]. CO2 chloroplast transport, no gene assigned.
- CoA [cytosol] ⇌ CoA [chloroplast]. CoA transporter, chloroplast, encoded by Pren_g09567 or Pren_g03300 or Pren_g09832 or Pren_g10009 or Pren_g05934 or Pren_g04774 or Pren_g01448 or Pren_g01443 or Pren_g02090 or Pren_g02099 or Pren_g01027 or Pren_g04230 or Pren_g00307 or Pren_g00695 or Pren_g01702 or Pren_g03674 or Pren_g00628 or Pren_g06880 or Pren_g01953 or Pren_g01443 or Pren_g06629 or Pren_g09926 or Pren_g10268 or Pren_g10392 or Pren_g02151 or Pren_g02244 or Pren_g01058 or Pren_g10816 or Pren_g06760 or Pren_g00333 or Pren_g03948 or Pren_g01617 or Pren_g09052 or Pren_g00196 or Pren_g09052 or Pren_g00196.
- CTP [cytosol] ⇌ CTP [chloroplast]. CTP transport via diffusion, chloroplast, no gene assigned.
- L-Cysteine [cytosol] ⇌ L-Cysteine [chloroplast]. cysteine transport, chloroplast, no gene assigned.
- Dihydroxyacetone phosphate [cytosol] + Phosphate [chloroplast] ⇌ Dihydroxyacetone phosphate [chloroplast] + Phosphate [cytosol]. Dihydroxyacetone phosphate transport via triose-phosphate translocator (from chloroplast), encoded by Pren_g06348 or Pren_g02580 or Pren_g12239 or Pren_g11169 or Pren_g06348 or Pren_g02580 or Pren_g12239 or Pren_g11169 or Pren_g06348 or Pren_g02580 or Pren_g12239 or Pren_g11169.
- Dimethylallyl diphosphate [chloroplast] ⇌ Dimethylallyl diphosphate [cytosol]. dimethylallyl-diphosphate_transport, no gene assigned.
- Ethanol [cytosol] ⇌ Ethanol [chloroplast]. ethanol transport to chloroplast (diffusion), no gene assigned.
- beta-D-Fructose 6-phosphate [chloroplast] + Phosphate [cytosol] → beta-D-Fructose 6-phosphate [cytosol] + Phosphate [chloroplast]. Fructose-6-phosphate transport via hexose-phosphate translocator, chloroplast, encoded by Pren_g10248.
- beta-D-Fructose 6-phosphate [chloroplast] → beta-D-Fructose 6-phosphate [cytosol]. beta-fructose 6-phosphate transport, chloroplast, encoded by Pren_g10248.
- Hexadecanoate (n-C16:0) [chloroplast] ⇌ Hexadecanoate (n-C16:0) [cytosol]. fatty acid transport (16:0), encoded by Pren_g01903 or Pren_g09567 or Pren_g03300 or Pren_g09832 or Pren_g10009 or Pren_g05934 or Pren_g04774 or Pren_g01448 or Pren_g01443 or Pren_g02090 or Pren_g02099 or Pren_g01027 or Pren_g04230 or Pren_g00307 or Pren_g00695 or Pren_g01702 or Pren_g03674 or Pren_g00628 or Pren_g06880 or Pren_g01953 or Pren_g01443 or Pren_g06629 or Pren_g09926 or Pren_g10268 or Pren_g10392 or Pren_g02151 or Pren_g02244 or Pren_g01058 or Pren_g10816 or Pren_g06760 or Pren_g00333 or Pren_g03948 or Pren_g01617 or Pren_g09052 or Pren_g00196 or Pren_g09557 or Pren_g06396 or Pren_g09556 or Pren_g09756 or Pren_g05638 or Pren_g09926 or Pren_g10392 or Pren_g02151 or Pren_g02163 or Pren_g02244 or Pren_g01058 or Pren_g10816 or Pren_g06760 or Pren_g00333 or Pren_g03948 or Pren_g07956 or Pren_g09052 or Pren_g00196.
- Hexadecenoate (16:1(9Z)) [chloroplast] ⇌ Hexadecenoate (16:1(9Z)) [cytosol]. fatty acid transport (16:1(9Z)), no gene assigned.
- octadecanoate (n-C18:0) [chloroplast] ⇌ octadecanoate (n-C18:0) [cytosol]. fatty acid transport (18:0), encoded by Pren_g08082 or Pren_g04068 or Pren_g03238 or Pren_g04938 or Pren_g01773 or Pren_g06704 or Pren_g00015 or Pren_g09756 or Pren_g05638 or Pren_g09926 or Pren_g10392 or Pren_g02151 or Pren_g02163 or Pren_g02244 or Pren_g01058 or Pren_g10816 or Pren_g06760 or Pren_g00333 or Pren_g03948 or Pren_g07956.
- octadecenoate (18:1(11Z)) [chloroplast] ⇌ octadecenoate (18:1(11Z)) [cytosol]. fatty acid transport (18:1(11Z)), encoded by Pren_g08082 or Pren_g03238 or Pren_g04938 or Pren_g01773 or Pren_g07213 or Pren_g07134 or Pren_g07134 or Pren_g05638 or Pren_g09926 or Pren_g10392.
- octadecenoate (18:1(9Z)) [chloroplast] ⇌ octadecenoate (18:1(9Z)) [cytosol]. fatty acid transport (18:1(9Z)), no gene assigned.
- FADH2 [cytosol] ⇌ FADH2 [chloroplast]. FADH2 transport, chloroplast, no gene assigned.
- FAD [cytosol] ⇌ FAD [chloroplast]. FAD transport by free diffusion, chloroplast, no gene assigned.
- Fe2+ [cytosol] → Fe2+ [chloroplast]. ferrous iron transport, chloroplast, encoded by Pren_g10129 or Pren_g02034 or Pren_g06965 or Pren_g10129 or Pren_g02034 or Pren_g06965 or Pren_g05632 or Pren_g08769 or Pren_g03107 or Pren_g02972 or Pren_g00318 or Pren_g00171 or Pren_g11608 or Pren_g11984 or Pren_g01490 or Pren_g00780 or Pren_g03107 or Pren_g11608.
- ATP [cytosol] + Fe3+ [cytosol] + H2O [cytosol] → ADP [cytosol] + Fe3+ [chloroplast] + Phosphate [cytosol]. ferric iron transport (ABC-type), chloroplast (EC 3.6.3.30), encoded by Pren_g10996 and Pren_g00333.
- Formate [chloroplast] + H+ [chloroplast] → Formate [cytosol] + H+ [cytosol]. formate transport out via proton symport, chloroplast, encoded by Pren_g04115.
- trans,trans-Farnesyl diphosphate [chloroplast] ⇌ trans,trans-Farnesyl diphosphate [cytosol]. farnesyl pyrophosphate transport, encoded by Pren_g08987 or Pren_g09567 or Pren_g03300 or Pren_g06629 or Pren_g09926 or Pren_g10268 or Pren_g10392 or Pren_g02151 or Pren_g02244 or Pren_g01058 or Pren_g10816 or Pren_g06760 or Pren_g00333 or Pren_g03948 or Pren_g01617 or Pren_g09052 or Pren_g00196 or Pren_g09052 or Pren_g00196.
- D-Glucose 1-phosphate [cytosol] + Phosphate [chloroplast] ⇌ D-Glucose 1-phosphate [chloroplast] + Phosphate [cytosol]. Glucose 1-phosphate:pi antiporter, chloroplast, encoded by Pren_g06348 or Pren_g02580 or Pren_g12239 or Pren_g11169 or Pren_g06348 or Pren_g02580 or Pren_g12239 or Pren_g11169 or Pren_g06348 or Pren_g02580 or Pren_g12239 or Pren_g11169.
- D-glyceraldehyde 3-phosphate [cytosol] + Phosphate [chloroplast] ⇌ D-glyceraldehyde 3-phosphate [chloroplast] + Phosphate [cytosol]. Glyceraldehyde 3-phosphate transport via triose-phosphate translocator (from chloroplast), encoded by Pren_g06348 or Pren_g02580 or Pren_g12239 or Pren_g11169 or Pren_g06348 or Pren_g02580 or Pren_g12239 or Pren_g11169 or Pren_g06348 or Pren_g02580 or Pren_g12239 or Pren_g11169.
- alpha-D-glucose 6 phosphate [cytosol] + Phosphate [chloroplast] ⇌ alpha-D-glucose 6 phosphate [chloroplast] + Phosphate [cytosol]. alpha-glucose 6-phosphate:pi antiporter, chloroplast, encoded by Pren_g06348 or Pren_g02580 or Pren_g12239 or Pren_g11169 or Pren_g06348 or Pren_g02580 or Pren_g12239 or Pren_g11169 or Pren_g06348 or Pren_g02580 or Pren_g12239 or Pren_g11169.
- beta-D-glucose 6-phosphate [cytosol] + Phosphate [chloroplast] ⇌ beta-D-glucose 6-phosphate [chloroplast] + Phosphate [cytosol]. beta-glucose 6-phosphate:pi antiporter, chloroplast, encoded by Pren_g06348 or Pren_g02580 or Pren_g12239 or Pren_g11169 or Pren_g06348 or Pren_g02580 or Pren_g12239 or Pren_g11169 or Pren_g06348 or Pren_g02580 or Pren_g12239 or Pren_g11169.
- D-Galactose [cytosol] + H+ [cytosol] ⇌ D-Galactose [chloroplast] + H+ [chloroplast]. Galactose:H+ symporter, chloroplast, encoded by Pren_g02442 or Pren_g03001 or Pren_g05149 or Pren_g11714 or Pren_g06863.
- L-Glutamine [cytosol] + H+ [cytosol] ⇌ L-Glutamine [chloroplast] + H+ [chloroplast]. Vacuolar amino acid transporter (gln-L), chloroplast, encoded by Pren_g11704.
- 4-Aminobutanoate [cytosol] + L-Glutamate [chloroplast] → 4-Aminobutanoate [chloroplast] + L-Glutamate [cytosol]. Glutamate:gamma-aminobutyrate antiporter, chloroplast irreversible, encoded by Pren_g01398 or Pren_g01269 or Pren_g05909 or Pren_g01398 or Pren_g01269 or Pren_g04231 or Pren_g06628 or Pren_g02627.
- L-Glutamate [chloroplast] + Sodium [chloroplast] → L-Glutamate [cytosol] + Sodium [cytosol]. Glutamate:Na+ symporter, chloroplast, encoded by Pren_g01398 or Pren_g01269 or Pren_g05909 or Pren_g01398 or Pren_g01269 or Pren_g04231 or Pren_g06628 or Pren_g02627.
- L-Glutamate [chloroplast] + H+ [chloroplast] → L-Glutamate [cytosol] + H+ [cytosol]. Amino acid transporter (glu-L), chloroplast, encoded by Pren_g05697.
- Glycerol 3-phosphate [chloroplast] → Glycerol 3-phosphate [cytosol]. glycerol 3-phosphate transport (chloroplast), encoded by Pren_g06775.
- Glycolate [cytosol] ⇌ Glycolate [chloroplast]. glycolate transport, chloroplast, encoded by Pren_g10701 or Pren_g02988.
- Glycerol [cytosol] + H+ [cytosol] ⇌ Glycerol [chloroplast] + H+ [chloroplast]. Glycerol:H+ symporter, chloroplast, no gene assigned.
- Glycine [cytosol] + Sodium [cytosol] ⇌ Glycine [chloroplast] + Sodium [chloroplast]. Neutral amino acid transporter (gly), chloroplast, encoded by Pren_g07171.
- Glycine [cytosol] + H+ [cytosol] ⇌ Glycine [chloroplast] + H+ [chloroplast]. Amino acid transporter (gly), chloroplast, encoded by Pren_g01398 or Pren_g01269.
- Geranyl diphosphate [chloroplast] ⇌ Geranyl diphosphate [cytosol]. geranyl pyrophosphate transport, no gene assigned.
- H2O [cytosol] ⇌ H2O [chloroplast]. H2O transport, chloroplast, encoded by Pren_g06661.
- H2 [cytosol] ⇌ H2 [chloroplast]. hydrogen transport, chloroplast, no gene assigned.
- H+ [cytosol] + Bicarbonate [cytosol] → H+ [chloroplast] + Bicarbonate [chloroplast]. hco3 transport, chloroplast, no gene assigned.
- L-Homocysteine [cytosol] ⇌ L-Homocysteine [chloroplast]. homocysteine transport, chloropalst, encoded by Pren_g02602 or Pren_g11942 or Pren_g07554 or Pren_g06479 or Pren_g06479 or Pren_g03349 or Pren_g03349 or Pren_g11177 or Pren_g05560 or Pren_g05560 or Pren_g01707 or Pren_g00633 or Pren_g00633 or Pren_g09832 or Pren_g10009 or Pren_g05934 or Pren_g04774 or Pren_g01448 or Pren_g01443 or Pren_g02090 or Pren_g02099 or Pren_g01027 or Pren_g04230 or Pren_g00307 or Pren_g00695 or Pren_g01702 or Pren_g03674 or Pren_g00628 or Pren_g06880 or Pren_g01953 or Pren_g01443 or Pren_g01398 or Pren_g01269 or Pren_g05638 or Pren_g09926 or Pren_g10268 or Pren_g10392 or Pren_g02244 or Pren_g01058 or Pren_g10816 or Pren_g06760 or Pren_g00333 or Pren_g03948 or Pren_g01617 or Pren_g01128 or Pren_g05909 or Pren_g01398 or Pren_g01269 or Pren_g04231 or Pren_g06628 or Pren_g02627 or Pren_g08082 or Pren_g06704 or Pren_g00015 or Pren_g09832 or Pren_g10009 or Pren_g05934 or Pren_g10392 or Pren_g04774 or Pren_g01448 or Pren_g01443 or Pren_g02090 or Pren_g02099 or Pren_g01027 or Pren_g04230 or Pren_g00307 or Pren_g00695 or Pren_g01702 or Pren_g03674 or Pren_g00628 or Pren_g06880 or Pren_g01953 or Pren_g01443 or Pren_g05683 or Pren_g07642 or Pren_g01337 or Pren_g01330 or Pren_g04035 or Pren_g07407 or Pren_g08098 or Pren_g12086 or Pren_g12086 or Pren_g01749 or Pren_g11704 or Pren_g01574 or Pren_g00567 or Pren_g01636 or Pren_g02664 or Pren_g09147.
- Homogentisate [cytosol] ⇌ Homogentisate [chloroplast]. homogentisate_transport, no gene assigned.
- H+ [cytosol] + L-Histidine [cytosol] ⇌ H+ [chloroplast] + L-Histidine [chloroplast]. Amino acid transporter (his-L), chloroplast, encoded by Pren_g01398 or Pren_g01269.
- H+ [cytosol] + L-Isoleucine [cytosol] ⇌ H+ [chloroplast] + L-Isoleucine [chloroplast]. Vacuolar amino acid transporter (ile-L), chloroplast, encoded by Pren_g11704.
- IMP [cytosol] ⇌ IMP [chloroplast]. IMP transport, chloroplast, no gene assigned.
- Isopentenyl diphosphate [chloroplast] ⇌ Isopentenyl diphosphate [cytosol]. isopentenyl-diphosphate_transport, no gene assigned.
- H+ [cytosol] + L-Leucine [cytosol] ⇌ H+ [chloroplast] + L-Leucine [chloroplast]. Vacuolar amino acid transporter (leu-L), chloroplast, encoded by Pren_g11704.
- linoleic acid (all cis C18:2) n-6 [cytosol] ⇌ linoleic acid (all cis C18:2) n-6 [chloroplast]. linoleic acid transport, chloroplast, encoded by Pren_g00909.
- D-Mannose [cytosol] ⇌ D-Mannose [chloroplast]. mannose transport, chloroplast, no gene assigned.
- H+ [cytosol] + 5,10-Methenyltetrahydrofolate [cytosol] ⇌ H+ [chloroplast] + 5,10-Methenyltetrahydrofolate [chloroplast]. 5,10-Methenyltetrahydrofolate uptake carrier, chloroplast, encoded by Pren_g09086.
- Magnesium [cytosol] ⇌ Magnesium [chloroplast]. Divalent cation (Mg2+) transport system, chloroplast, no gene assigned.
- ATP [chloroplast] + H2O [chloroplast] + Sodium [chloroplast] → ADP [chloroplast] + H+ [chloroplast] + Sodium [cytosol] + Phosphate [chloroplast]. Na+-translocating F-type ATPase, chloroplast (EC 3.6.3.15, 3.6.3.7), encoded by Pren_g07341.
- H+ [chloroplast] + Sodium [cytosol] ⇌ H+ [cytosol] + Sodium [chloroplast]. Na+/H+ antiporter, chloroplast, encoded by Pren_g04938.
- Sodium [cytosol] ⇌ Sodium [chloroplast]. Voltage-sensitive Na+ channel, chloroplast, encoded by Pren_g10753 or Pren_g09068.
- NADH [cytosol] ⇌ NADH [chloroplast]. nadh transport, chloroplast, encoded by Pren_g09547.
- NADPH [chloroplast] → NADPH [cytosol]. NADPH_transport, encoded by Pren_g02442 or Pren_g03001 or Pren_g05149 or Pren_g11714 or Pren_g06863 or Pren_g07894 or Pren_g12293 or Pren_g09853 or Pren_g09277.
- NADP+ [cytosol] ⇌ NADP+ [chloroplast]. NADP transport by free diffusion, chloroplast, encoded by Pren_g10129 or Pren_g02034 or Pren_g06965 or Pren_g02442 or Pren_g03001 or Pren_g05149 or Pren_g11714 or Pren_g06863 or Pren_g09853.
- NAD+ [cytosol] → NAD+ [chloroplast]. nad transport, chloroplast, encoded by Pren_g09832 or Pren_g10009 or Pren_g05934 or Pren_g04774 or Pren_g01448 or Pren_g01443 or Pren_g02090 or Pren_g02099 or Pren_g01027 or Pren_g04230 or Pren_g00307 or Pren_g00695 or Pren_g01702 or Pren_g03674 or Pren_g00628 or Pren_g06880 or Pren_g01953 or Pren_g01443.
- H+ [cytosol] + Ammonium [cytosol] ⇌ H+ [chloroplast] + Ammonium [chloroplast]. ammonia transport, chloroplast, encoded by Pren_g01273.
- Nitrite [cytosol] ⇌ Nitrite [chloroplast]. nitrite transport, chloroplast, encoded by Pren_g06742.
- O2 [cytosol] ⇌ O2 [chloroplast]. O2 transport (diffusion), chloroplast, no gene assigned.
- Adenosine 3',5'-bisphosphate [cytosol] + 3'-Phosphoadenylyl sulfate [chloroplast] ⇌ Adenosine 3',5'-bisphosphate [chloroplast] + 3'-Phosphoadenylyl sulfate [cytosol]. PAPS:PAP antiporter, chloroplast, encoded by Pren_g09806 or Pren_g06504 or Pren_g09806 or Pren_g06504.
- Phosphoenolpyruvate [cytosol] + Phosphate [chloroplast] → Phosphoenolpyruvate [chloroplast] + Phosphate [cytosol]. Phosphoenolpyruvate:Pi antiporter, chloroplast, encoded by Pren_g06348 or Pren_g02580 or Pren_g12239 or Pren_g11169 or Pren_g06348 or Pren_g02580 or Pren_g12239 or Pren_g11169.
- Protoheme [chloroplast] ⇌ Protoheme [cytosol]. protoheme transport (chloroplast), no gene assigned.
- L-Phenylalanine [cytosol] ⇌ L-Phenylalanine [chloroplast]. phenylalanine transport, chloroplast, no gene assigned.
- Sodium [chloroplast] + Phosphate [chloroplast] → Sodium [cytosol] + Phosphate [cytosol]. Pi:Na+ symporter, chloroplast, encoded by Pren_g10701 or Pren_g02988 or Pren_g09122 or Pren_g10701 or Pren_g02988.
- Palmitoyl-CoA (n-C16:0CoA) [cytosol] ⇌ Palmitoyl-CoA (n-C16:0CoA) [chloroplast]. palmitoyl-CoA transport (chloroplast), encoded by Pren_g06629 or Pren_g09052 or Pren_g00196 or Pren_g09557 or Pren_g06396 or Pren_g09556 or Pren_g09756 or Pren_g05638 or Pren_g09926 or Pren_g10392 or Pren_g02151 or Pren_g02163 or Pren_g02244 or Pren_g01058 or Pren_g10816 or Pren_g06760 or Pren_g00333 or Pren_g03948 or Pren_g07956 or Pren_g09052 or Pren_g00196.
- Propionate (n-C3:0) [cytosol] ⇌ Propionate (n-C3:0) [chloroplast]. propanoate transport, chloroplast, no gene assigned.
- Propanoyl-CoA [cytosol] ⇌ Propanoyl-CoA [chloroplast]. propanoyl-CoA transport, chloroplast, encoded by Pren_g02442 or Pren_g03001 or Pren_g05149 or Pren_g11714 or Pren_g06863 or Pren_g08082 or Pren_g10072 or Pren_g07736 or Pren_g03774.
- Prephenate [cytosol] ⇌ Prephenate [chloroplast]. prephenate transport, chloroplast, encoded by Pren_g01273 or Pren_g09832 or Pren_g10009 or Pren_g05934 or Pren_g04774 or Pren_g01448 or Pren_g01443 or Pren_g02090 or Pren_g02099 or Pren_g01027 or Pren_g04230 or Pren_g00307 or Pren_g00695 or Pren_g01702 or Pren_g03674 or Pren_g00628 or Pren_g06880 or Pren_g01953 or Pren_g01443 or Pren_g01398 or Pren_g01269 or Pren_g05638 or Pren_g09926 or Pren_g10268 or Pren_g10392 or Pren_g02244 or Pren_g01058 or Pren_g10816 or Pren_g06760 or Pren_g00333 or Pren_g03948 or Pren_g01617 or Pren_g01128 or Pren_g05909 or Pren_g01398 or Pren_g01269 or Pren_g04231 or Pren_g06628 or Pren_g02627 or Pren_g02141 or Pren_g04067 or Pren_g08082 or Pren_g06704 or Pren_g00015 or Pren_g09832 or Pren_g10009 or Pren_g05934 or Pren_g10392 or Pren_g04774 or Pren_g01448 or Pren_g01443 or Pren_g02090 or Pren_g02099 or Pren_g01027 or Pren_g04230 or Pren_g00307 or Pren_g00695 or Pren_g01702 or Pren_g03674 or Pren_g00628 or Pren_g06880 or Pren_g01953 or Pren_g01443 or Pren_g02664 or Pren_g09147.
- Diphosphate [chloroplast] → Diphosphate [cytosol]. PPI chloroplast transport, encoded by Pren_g10701 or Pren_g02988 or Pren_g03238.
- H+ [chloroplast] + Putrescine [cytosol] ⇌ H+ [cytosol] + Putrescine [chloroplast]. putrecine:proton antiporter (reversible), chloroplast, encoded by Pren_g02664 or Pren_g09438.
- Pyruvate [cytosol] ⇌ Pyruvate [chloroplast]. pyruvate transport by free diffusion, chloroplast, no gene assigned.
- alpha-D-Ribose 5-phosphate [cytosol] ⇌ alpha-D-Ribose 5-phosphate [chloroplast]. Ribose 5-phosphate exchange, chloroplast, encoded by Pren_g09567 or Pren_g03300 or Pren_g09052 or Pren_g00196 or Pren_g10701 or Pren_g02988 or Pren_g09052 or Pren_g00196.
- Riboflavin [cytosol] ⇌ Riboflavin [chloroplast]. riboflavin transport, chloroplast, no gene assigned.
- Sodium [cytosol] + L-Serine [cytosol] ⇌ Sodium [chloroplast] + L-Serine [chloroplast]. Neutral amino acid transporter (ser-L), chloroplast, encoded by Pren_g07171.
- H+ [cytosol] + L-Serine [cytosol] ⇌ H+ [chloroplast] + L-Serine [chloroplast]. Amino acid transporter (ser-L), chloroplast, encoded by Pren_g01398 or Pren_g01269.
- HSO3 [cytosol] ⇌ HSO3 [chloroplast]. sulfite tranport, chloroplast, encoded by Pren_g04938 or Pren_g10307 or Pren_g11702 or Pren_g05843 or Pren_g03980 or Pren_g00581 or Pren_g11198 or Pren_g11507 or Pren_g08598.
- Sulfoquinovosyldiacylglycerol (1-(11Z)-octadecenoyl,2-hexadecanoyl, 18:1(11Z)/16:0) [chloroplast] ⇌ Sulfoquinovosyldiacylglycerol (1-(11Z)-octadecenoyl,2-hexadecanoyl, 18:1(11Z)/16:0) [cytosol]. sulfolipid transport (18:1(11Z)/16:0), encoded by Pren_g02442 or Pren_g03001 or Pren_g05149 or Pren_g11714 or Pren_g06863 or Pren_g06281 or Pren_g09756 or Pren_g05638 or Pren_g09926 or Pren_g10392 or Pren_g02151 or Pren_g02163 or Pren_g02244 or Pren_g01058 or Pren_g10816 or Pren_g06760 or Pren_g00333 or Pren_g03948 or Pren_g10784 or Pren_g02602 or Pren_g11942.
- Sulfoquinovosyldiacylglycerol (1-(9Z)-octadecenoyl,2-hexadecanoyl, 18:1(9Z)/16:0) [chloroplast] ⇌ Sulfoquinovosyldiacylglycerol (1-(9Z)-octadecenoyl,2-hexadecanoyl, 18:1(9Z)/16:0) [cytosol]. sulfolipid transport (18:1(9Z)/16:0), encoded by Pren_g08082 or Pren_g05675 or Pren_g10141 or Pren_g07375 or Pren_g07334 or Pren_g01820 or Pren_g06909.
- Fumarate [chloroplast] + Succinate [cytosol] ⇌ Fumarate [cytosol] + Succinate [chloroplast]. succinate-fumarate antiport, chloroplast, no gene assigned.
- Sodium [cytosol] + L-Threonine [cytosol] ⇌ Sodium [chloroplast] + L-Threonine [chloroplast]. Neutral amino acid transporter (thr-L), chloroplast, encoded by Pren_g07171.
- H+ [cytosol] + L-Threonine [cytosol] ⇌ H+ [chloroplast] + L-Threonine [chloroplast]. Amino acid transporter (thr-L), chloroplast, encoded by Pren_g01398 or Pren_g01269.
- H+ [cytosol] + L-Tryptophan [cytosol] ⇌ H+ [chloroplast] + L-Tryptophan [chloroplast]. Tryptophan permease, chloroplast, encoded by Pren_g11704.
- ATP [cytosol] + H2O [cytosol] + Thiosulfate [cytosol] → ADP [cytosol] + Phosphate [cytosol] + Thiosulfate [chloroplast]. Thiosulfate porter, chloroplast (EC 3.6.3.25), encoded by Pren_g10996 and Pren_g00333.
- H+ [cytosol] + L-Tyrosine [cytosol] ⇌ H+ [chloroplast] + L-Tyrosine [chloroplast]. Tyrosine permease, chloroplast, encoded by Pren_g11704.
- UDP [chloroplast] + UDP-glucose [cytosol] ⇌ UDP [cytosol] + UDP-glucose [chloroplast]. UDP-glucose antiporter, chloroplast, encoded by Pren_g06504.
- UDP [cytosol] ⇌ UDP [chloroplast]. UDP transport via diffusion, chloroplast, encoded by Pren_g06217 or Pren_g11318 or Pren_g07795 or Pren_g08940 or Pren_g04346.
- H+ [cytosol] + L-Valine [cytosol] ⇌ H+ [chloroplast] + L-Valine [chloroplast]. Amino acid transporter (val-L), chloroplast, encoded by Pren_g01398 or Pren_g01269.
- alpha-D-glucose [cytosol] + H+ [cytosol] ⇌ alpha-D-glucose [chloroplast] + H+ [chloroplast]. The glucose/fructose:H+ symporter, STP13, encoded by Pren_g03001 or Pren_g11714 or Pren_g06863 or Pren_g03001 or Pren_g11714 or Pren_g06863 or Pren_g11714 or Pren_g06863 or Pren_g03001 or Pren_g11714 or Pren_g06863 or Pren_g02442 or Pren_g03001 or Pren_g00240 or Pren_g05149 or Pren_g11714 or Pren_g06863 or Pren_g02442 or Pren_g03001 or Pren_g05149 or Pren_g11714 or Pren_g06863.
- D-Sorbitol [cytosol] ⇌ D-Sorbitol [chloroplast]. sbt-D chloroplast transport, no gene assigned.
- D-Gluconate [cytosol] ⇌ D-Gluconate [chloroplast]. glcn chloroplast transport, no gene assigned.
- Lactose [cytosol] ⇌ Lactose [chloroplast]. lcts chloroplast transport, no gene assigned.
- Decanoate (n-C10:0) [cytosol] ⇌ Decanoate (n-C10:0) [chloroplast]. dca chloroplast transport, no gene assigned.
- 4-Hydroxybenzoate [cytosol] ⇌ 4-Hydroxybenzoate [chloroplast]. 4hbz chloroplast transport, no gene assigned.
- L-Homoserine [cytosol] ⇌ L-Homoserine [chloroplast]. hom-L chloroplast transport, no gene assigned.
- Phosphate [chloroplast] + D-Ribulose 5-phosphate [cytosol] ⇌ Phosphate [cytosol] + D-Ribulose 5-phosphate [chloroplast]. Ribulose-5-phosphate: Pi antiporter, no gene assigned.
- Hydrogen sulfide [chloroplast] → Hydrogen sulfide [cytosol]. Cysteine_Desulfhydrase, no gene assigned.
- Thiamine diphosphate [cytosol] ⇌ Thiamine diphosphate [chloroplast]. thmpp_TRh, no gene assigned.
- UDP-galactose [cytosol] + UMP [chloroplast] ⇌ UDP-galactose [chloroplast] + UMP [cytosol]. UDP-galactose:UMP antiporter, chloroplast, encoded by Pren_g06504.
- UMP [cytosol] ⇌ UMP [chloroplast]. UMP transport via diffusion, chloroplast, encoded by Pren_g06217 or Pren_g11318 or Pren_g07885 or Pren_g03558 or Pren_g02624.

Genes: Pren_g09832, Pren_g10009, Pren_g05934, Pren_g04774, Pren_g01448, Pren_g01443, Pren_g02090, Pren_g02099, Pren_g01027, Pren_g11073, Pren_g04230, Pren_g00307, Pren_g05152, Pren_g00695, Pren_g01702, Pren_g03674, Pren_g00628, Pren_g06880, Pren_g01953, Pren_g09926, Pren_g10268, Pren_g10392, Pren_g02151, Pren_g02244, Pren_g01058, Pren_g10816, Pren_g06760, Pren_g00333, Pren_g03948, Pren_g01617, Pren_g10506, Pren_g09052, Pren_g00196, Pren_g07968, Pren_g08968, Pren_g05683, Pren_g07642, Pren_g01337, Pren_g01330, Pren_g04035, Pren_g07407, Pren_g08098, Pren_g12086, Pren_g01749, Pren_g11704, Pren_g01574, Pren_g00567, Pren_g01636, Pren_g07213, Pren_g07134, Pren_g09567, Pren_g03300, Pren_g02442, Pren_g03001, Pren_g05149, Pren_g11714, Pren_g06863, Pren_g06629, Pren_g02141, Pren_g04067, Pren_g06348, Pren_g02580, Pren_g12239, Pren_g11169, Pren_g10480, Pren_g04028, Pren_g09557, Pren_g06396, Pren_g00097, Pren_g02602, Pren_g11942, Pren_g05697, Pren_g07795, Pren_g08940, Pren_g04346, Pren_g10248, Pren_g01903, Pren_g09556, Pren_g09756, Pren_g05638, Pren_g02163, Pren_g07956, Pren_g08082, Pren_g04068, Pren_g03238, Pren_g04938, Pren_g01773, Pren_g06704, Pren_g00015, Pren_g10129, Pren_g02034, Pren_g06965, Pren_g05632, Pren_g08769, Pren_g03107, Pren_g02972, Pren_g00318, Pren_g00171, Pren_g11608, Pren_g11984, Pren_g01490, Pren_g00780, Pren_g10996, Pren_g04115, Pren_g08987, Pren_g01398, Pren_g01269, Pren_g05909, Pren_g04231, Pren_g06628, Pren_g02627, Pren_g06775, Pren_g10701, Pren_g02988, Pren_g07171, Pren_g06661, Pren_g07554, Pren_g06479, Pren_g03349, Pren_g11177, Pren_g05560, Pren_g01707, Pren_g00633, Pren_g01128, Pren_g02664, Pren_g09147, Pren_g00909, Pren_g09086, Pren_g07341, Pren_g10753, Pren_g09068, Pren_g09547, Pren_g07894, Pren_g12293, Pren_g09853, Pren_g09277, Pren_g01273, Pren_g06742, Pren_g09806, Pren_g06504, Pren_g09122, Pren_g10072, Pren_g07736, Pren_g03774, Pren_g09438, Pren_g10307, Pren_g11702, Pren_g05843, Pren_g03980, Pren_g00581, Pren_g11198, Pren_g11507, Pren_g08598, Pren_g06281, Pren_g10784, Pren_g05675, Pren_g10141, Pren_g07375, Pren_g07334, Pren_g01820, Pren_g06909, Pren_g06217, Pren_g11318, Pren_g07885, Pren_g03558, Pren_g02624, Pren_g00240

Subsystem: Transport, chloroplast